Unassigned in Bacillus cereus BAG6X1 2
Subsystem of AGORA2 Bacillus cereus BAG6X1 2, a genome-scale metabolic model of Bacillus cereus BAG6X1 2, version 2.01. It holds 5 reactions and 9 genes.

- ATP + H+ + Propionate -> Propinol adenylate + Diphosphate in the cytosol. Propanoate:CoA ligase (AMP-forming) irreversible, encoded by IEQ_RS20195.
- Propinol adenylate + CoA <-> AMP + H+ + Propanoyl-CoA in the cytosol. Propinol Adenylate:Coa Ligase (AMP-Forming) Ec:6.2.1.17 Ec:6.2.1.1, encoded by IEQ_RS20195.
- ATP + D-glycerate -> 3-Phospho-D-glycerate + ADP + H+ in the cytosol. ATP:(R)-Glycerate 3-Phosphotransferase Ec:2.7.1.31, encoded by IEQ_RS01420 or IEQ_RS03320 or IEQ_RS00430 or IEQ_RS05930 or IEQ_RS01190 or WP_002115345.1 or IEQ_RS09780.
- Isocitrate + NADP+ <-> oxalatosuccinate(3-) + H+ + NADPH in the cytosol. Isocitrate:NADP+ Oxidoreductase (Decarboxylating) Ec:1.1.1.42, encoded by IEQ_RS19815.
- oxalatosuccinate(3-) + H+ -> 2-Oxoglutarate + CO2 in the cytosol. Oxalosuccinate:NADP+ Oxidoreductase (Decarboxylating) Ec:1.1.1.42, encoded by IEQ_RS19815.

Genes: IEQ_RS19815, IEQ_RS20195, IEQ_RS01420, IEQ_RS03320, IEQ_RS00430, IEQ_RS05930, IEQ_RS01190, WP_002115345.1, IEQ_RS09780